One subsystem of Lactobacillus plantarum strain NAB2 (Tjmoutinho/Lactobacillus), a genome-scale metabolic model of Lactiplantibacillus plantarum: 18 reactions and 5 genes.
The model file names no subsystems; reactions are grouped by the subsystem or pathway that their identifiers have in BiGG, VMH, KEGG or MetaCyc, so a group may be only a fragment of its pathway.

1. Dodecanoyl-[acyl-carrier protein]:malonyl-CoA C-acyltransferase(decarboxylating, oxoacyl- and enoyl-reducing), EC 1.3.1.9, 2.3.1.86
   NADH + 2 H+ + (2E)-Dodecenoyl-[acp] => NAD + Dodecanoyl-ACP  (cytosol)
   Genes: 1590_._200_._peg_._749

2. dodecanoyl-[acyl-carrier-protein]:malonyl-[acyl-carrier-protein] C-acyltransferase (decarboxylating), EC 2.3.1.179, 2.3.1.180, 2.3.1.41
   Dodecanoyl-ACP + Malonyl-acyl-carrierprotein- => CO2 + 3-oxotetradecanoyl-acp + ACP  (cytosol)
   Genes: (1590_._200_._peg_._2806 or 1590_._200_._peg_._760) and 1590_._200_._peg_._756

3. [Acyl-carrier-protein] acetyltransferase
   CoA + H+ + hexadecanoyl-acp <=> Palmitoyl-CoA + ACP  (cytosol)
   Genes: 1590_._200_._peg_._758

4. Malonyl-CoA:[acyl-carrier-protein] S-malonyltransferase, EC 2.3.1.39, 2.3.1.85, 2.3.1.86
   H+ + Malonyl-CoA + ACP <=> CoA + Malonyl-acyl-carrierprotein-  (cytosol)
   Genes: 1590_._200_._peg_._758

5. butyryl-[acyl-carrier protein]:malonyl-[acyl-carrier-protein] C-acyltransferase (decarboxylating), EC 2.3.1.179, 2.3.1.180, 2.3.1.41
   Butyryl-ACP + Malonyl-acyl-carrierprotein- => CO2 + 3-Oxohexanoyl-[acp] + ACP  (cytosol)
   Genes: (1590_._200_._peg_._2806 or 1590_._200_._peg_._760) and 1590_._200_._peg_._756

6. acetyl-CoA:[acyl-carrier-protein] S-acetyltransferase, EC 2.3.1.179, 2.3.1.180, 2.3.1.38
   Acetyl-CoA + ACP <=> CoA + Acetyl-ACP  (cytosol)
   Genes: (1590_._200_._peg_._2806 or 1590_._200_._peg_._760) and 1590_._200_._peg_._756

7. Acyl-[acyl-carrier-protein]:malonyl-[acyl-carrier-protein] C-acyltransferase (decarboxylating), EC 2.3.1.179, 2.3.1.180, 2.3.1.41
   Malonyl-acyl-carrierprotein- + Acetyl-ACP => CO2 + Acetoacetyl-ACP + ACP  (cytosol)
   Genes: (1590_._200_._peg_._2806 or 1590_._200_._peg_._760) and 1590_._200_._peg_._756

8. hexanoyl-[acyl-carrier protein]:malonyl-[acyl-carrier-protein] C-acyltransferase (decarboxylating), EC 2.3.1.179, 2.3.1.180, 2.3.1.41
   H+ + Hexanoyl-ACP + Malonyl-acyl-carrierprotein- => CO2 + 3-oxooctanoyl-acp + ACP  (cytosol)
   Genes: (1590_._200_._peg_._2806 or 1590_._200_._peg_._760) and 1590_._200_._peg_._756

9. Decanoyl-[acyl-carrier protein]:malonyl-[acyl-carrier-protein] C-acyltransferase (decarboxylating), EC 2.3.1.179, 2.3.1.180, 2.3.1.41
   Decanoyl-ACP + Malonyl-acyl-carrierprotein- => CO2 + 3-oxododecanoyl-acp + ACP  (cytosol)
   Genes: (1590_._200_._peg_._2806 or 1590_._200_._peg_._760) and 1590_._200_._peg_._756

10. Tetradecanoyl-[acyl-carrier protein]:malonyl-[acyl-carrier-protein] C-acyltransferase (decarboxylating), EC 2.3.1.179, 2.3.1.180, 2.3.1.41
   Myristoyl-ACP + Malonyl-acyl-carrierprotein- => CO2 + 3-oxohexadecanoyl-acp + ACP  (cytosol)
   Genes: (1590_._200_._peg_._2806 or 1590_._200_._peg_._760) and 1590_._200_._peg_._756

11. Octanoyl-[acyl-carrier protein]:malonyl-[acyl-carrier-protein] C-acyltransferase (decarboxylating), EC 2.3.1.179, 2.3.1.180, 2.3.1.41
   Octanoyl-ACP + Malonyl-acyl-carrierprotein- => CO2 + 3-oxodecanoyl-acp + ACP  (cytosol)
   Genes: (1590_._200_._peg_._2806 or 1590_._200_._peg_._760) and 1590_._200_._peg_._756

12. Decanoyl-[acyl-carrier protein]:malonyl-CoA C-acyltransferase(decarboxylating, oxoacyl- and enoyl-reducing), EC 1.3.1.9, 2.3.1.86
   NADH + 2 H+ + (2E)-Decenoyl-[acp] => NAD + Decanoyl-ACP  (cytosol)
   Genes: 1590_._200_._peg_._749

13. Butyryl-[acyl-carrier protein]:malonyl-CoA C-acyltransferase(decarboxylating, oxoacyl- and enoyl-reducing), EC 1.3.1.9, 2.3.1.86
   NADH + 2 H+ + But-2-enoyl-[acyl-carrier protein] => NAD + Butyryl-ACP  (cytosol)
   Genes: 1590_._200_._peg_._749

14. rxn07579, EC 1.3.1.-, 1.3.1.9
   NADH + H+ + (2E)-Octadecenoyl-[acp] <=> NAD + Stearoyl-[acyl-carrier protein]  (cytosol)
   Genes: 1590_._200_._peg_._749

15. Octanoyl-[acyl-carrier protein]:malonyl-CoA C-acyltransferase(decarboxylating, oxoacyl- and enoyl-reducing), EC 1.3.1.9, 2.3.1.86
   NADH + H+ + (2E)-Octenoyl-[acp] => NAD + Octanoyl-ACP  (cytosol)
   Genes: 1590_._200_._peg_._749

16. Hexadecanoyl-[acyl-carrier protein]:malonyl-CoA C-acyltransferase(decarboxylating, oxoacyl- and enoyl-reducing), EC 1.3.1.9, 2.3.1.86
   NADH + H+ + (2E)-Hexadecenoyl-[acp] => NAD + hexadecanoyl-acp  (cytosol)
   Genes: 1590_._200_._peg_._749

17. Tetradecanoyl-[acyl-carrier protein]:malonyl-CoA C-acyltransferase(decarboxylating, oxoacyl- and enoyl-reducing), EC 1.3.1.9, 2.3.1.86
   NADH + 2 H+ + (2E)-Tetradecenoyl-[acp] => NAD + Myristoyl-ACP  (cytosol)
   Genes: 1590_._200_._peg_._749

18. Hexanoyl-[acyl-carrier protein]:malonyl-CoA C-acyltransferase(decarboxylating, oxoacyl- and enoyl-reducing), EC 1.3.1.9, 2.3.1.86
   NADH + H+ + (2E)-Hexenoyl-[acp] => NAD + Hexanoyl-ACP  (cytosol)
   Genes: 1590_._200_._peg_._749

Genes: 1590_._200_._peg_._2806, 1590_._200_._peg_._760, 1590_._200_._peg_._756, 1590_._200_._peg_._749, 1590_._200_._peg_._758

Subsystem: Fatty acid biosynthesis